iCre1355_auto (FarukEfe/McMasterU-iGEM-2025-Modelling): Alanine and aspartate metabolism;Glycine, serine and threonine metabolism
Organism: Chlamydomonas reinhardtii
3 reactions and 6 genes.

1. aspartate aminotransferase, chloroplast (ASPATh), EC 2.6.1.1
   2-Oxoglutarate + L-Aspartate ⇌ L-Glutamate + Oxaloacetate  (chloroplast)
   Genes: Cre02.g097900.t1.2 or Cre09.g387726.t1.1 or Cre02.g147302.t1.1

2. alanine---glyoxylate aminotransferase (AGAT)
   L-Alanine + Glyoxylate → Pyruvate + Glycine  (mitochondria)
   Genes: Cre03.g182800.t1.1 or Cre16.g650650.t1.1 or Cre06.g294650.t1.2

3. alanine---glyoxylate aminotransferase, glyoxysome (AGATx)
   L-Alanine + Glyoxylate → Pyruvate + Glycine  (glyoxysome)
   Genes: Cre03.g182800.t1.1 or Cre16.g650650.t1.1 or Cre06.g294650.t1.2